Pathway: Fatty acid metabolism - Lactobacillus acidophilus FSI4
KEGG pathway laf01212
Organism: Lactobacillus acidophilus FSI4 (Prokaryotes > Bacteria > Bacilli > Lactobacillus)
Derived from the reference map by orthology, which does not show that the pathway is active here.
Class: Pathway map

## Reactions
- Acetoacetyl-[acp] => (3R)-3-Hydroxybutanoyl-[acyl-carrier protein]. (3R)-3-Hydroxybutanoyl-[acyl-carrier protein] + NADP+ <=> Acetoacetyl-[acp] + NADPH + H+ (R04533, EC 1.1.1.100). Catalysed by 3-oxoacyl-[acyl-carrier protein] reductase: fabG (SD55_0686).
- 3-Oxohexanoyl-[acp] => (3R)-3-Hydroxyhexanoyl-[acyl-carrier protein]. (3R)-3-Hydroxyhexanoyl-[acyl-carrier protein] + NADP+ <=> 3-Oxohexanoyl-[acp] + NADPH + H+ (R04953, EC 1.1.1.100). Catalysed by 3-oxoacyl-[acyl-carrier protein] reductase: fabG.
- 3-Oxooctanoyl-[acp] => (3R)-3-Hydroxyoctanoyl-[acyl-carrier protein]. (3R)-3-Hydroxyoctanoyl-[acyl-carrier protein] + NADP+ <=> 3-Oxooctanoyl-[acp] + NADPH + H+ (R04536, EC 1.1.1.100). Catalysed by 3-oxoacyl-[acyl-carrier protein] reductase: fabG.
- 3-Oxodecanoyl-[acp] => (3R)-3-Hydroxydecanoyl-[acyl-carrier protein]. (3R)-3-Hydroxydecanoyl-[acyl-carrier protein] + NADP+ <=> 3-Oxodecanoyl-[acp] + NADPH (R04534, EC 1.1.1.100). Catalysed by 3-oxoacyl-[acyl-carrier protein] reductase: fabG.
- 3-Oxododecanoyl-[acp] => (3R)-3-Hydroxydodecanoyl-[acyl-carrier protein]. (3R)-3-Hydroxydodecanoyl-[acyl-carrier protein] + NADP+ <=> 3-Oxododecanoyl-[acp] + NADPH + H+ (R04964, EC 1.1.1.100). Catalysed by 3-oxoacyl-[acyl-carrier protein] reductase: fabG.
- 3-Oxotetradecanoyl-[acp] => (3R)-3-Hydroxytetradecanoyl-[acyl-carrier protein]. (3R)-3-Hydroxytetradecanoyl-[acyl-carrier protein] + NADP+ <=> 3-Oxotetradecanoyl-[acp] + NADPH + H+ (R04566, EC 1.1.1.100). Catalysed by 3-oxoacyl-[acyl-carrier protein] reductase: fabG.
- 3-Oxohexadecanoyl-[acp] => (3R)-3-Hydroxypalmitoyl-[acyl-carrier protein]. (3R)-3-Hydroxypalmitoyl-[acyl-carrier protein] + NADP+ <=> 3-Oxohexadecanoyl-[acp] + NADPH + H+ (R04543, EC 1.1.1.100). Catalysed by 3-oxoacyl-[acyl-carrier protein] reductase: fabG.
- 3-Oxohexanoyl-CoA <=> Butanoyl-CoA + Acetyl-CoA. Acetyl-CoA + Butanoyl-CoA <=> CoA + 3-Oxohexanoyl-CoA (R01177, EC 2.3.1.9). Catalysed by acetyl-CoA C-acetyltransferase: thil (SD55_0650).
- Acetoacetyl-CoA <=> Acetyl-CoA. 2 Acetyl-CoA <=> CoA + Acetoacetyl-CoA (R00238, EC 2.3.1.9). Catalysed by acetyl-CoA C-acetyltransferase: thil.
- 3-Oxostearoyl-[acp] => (3R)-3-Hydroxyoctadecanoyl-[acyl-carrier protein]. 3-Oxostearoyl-[acp] + NADPH + H+ <=> (3R)-3-Hydroxyoctadecanoyl-[acyl-carrier protein] + NADP+ (R07763, EC 1.1.1.100). Catalysed by 3-oxoacyl-[acyl-carrier protein] reductase: fabG.
